# De Novo Triacylglycerol Biosynthesis TG(20:0/14:1(9Z)/18:1(9Z)) (SMP0019027, PW019902)

Organism: Homo sapiens
Category: Metabolite Pathway / Metabolic

## Steps
1. NADH + Dihydroxyacetone phosphate + Hydrogen Ion => NAD + Glycerol 3-phosphate; catalyst: Glycerol-3-phosphate dehydrogenase [NAD(+)], cytoplasmic (GPD1)
2. Eicosanoyl-CoA + Glycerol 3-phosphate => Coenzyme A + LPA(20:0/0:0); catalyst: Glycerol-3-phosphate acyltransferase 1, mitochondrial (GPAM)
3. LPA(20:0/0:0) + Myristoleoyl-CoA => Coenzyme A + PA(20:0/14:1(9Z)); catalyst: 1-acyl-sn-glycerol-3-phosphate acyltransferase alpha (AGPAT1)
4. Water + PA(20:0/14:1(9Z)) => DG(20:0/14:1(9Z)/0:0) + Phosphate; catalyst: Phosphatidate phosphatase LPIN1 (LPIN1)
5. Oleoyl-CoA + DG(20:0/14:1(9Z)/0:0) => Coenzyme A + TG(20:0/14:1(9Z)/18:1(9Z)); catalyst: Diacylglycerol O-acyltransferase 1 (DGAT1)

## Linked pathways
Glycolysis via Dihydroxyacetone phosphate

## Proteins
Glycerol-3-phosphate acyltransferase 1, mitochondrial (GPAM, Q9HCL2); Glycerol-3-phosphate dehydrogenase [NAD(+)], cytoplasmic (GPD1, P21695); 1-acyl-sn-glycerol-3-phosphate acyltransferase alpha (AGPAT1, Q99943); Diacylglycerol O-acyltransferase 1 (DGAT1, O75907); Phosphatidate phosphatase LPIN1 (LPIN1, Q14693)

## Metabolites
Coenzyme A; DG(20:0/14:1(9Z)/0:0); Dihydroxyacetone phosphate; Eicosanoyl-CoA; Glycerol 3-phosphate; Hydrogen Ion; LPA(20:0/0:0); Myristoleoyl-CoA; NAD; NADH; Oleoyl-CoA; PA(20:0/14:1(9Z)); Phosphate; TG(20:0/14:1(9Z)/18:1(9Z)); Water

## Summary
A triglyceride (TG, triacylglycerol, TAG, or triacylglyceride) is an ester derived from glycerol and three fatty acids. Triglycerides are the main constituents of body fat in humans and other animals, as well as vegetable fat. They are also present in the blood to enable the bidirectional transference of adipose fat and blood glucose from the liver, and are a major component of human skin oils. (Wikipedia) De novo biosynthesis of triglycerides is also known as the phosphatidic acid pathway, and it is mainly associated with the liver and adipose tissue. All membrane-localized enzymes are coloured dark green in the image. First, dihydroxyacetone phosphate (or glycerone phosphate) from glycolysis is used by the cytosolic enzyme glycerol-3-phosphate dehydrogenase [NAD(+)] to synthesize sn-glycerol 3-phosphate. Second, the mitochondrial outer membrane enzyme glycerol-3-phosphate acyltransferase esterifies an acyl-group to the sn-1 position of sn-glycerol 3-phosphate to form 1-acyl-sn-glycerol 3-phosphate (lysophosphatidic acid or LPA). The next three steps are localized to the endoplasmic reticulum membrane. The enzyme 1-acyl-sn-glycerol-3-phosphate acyltransferase converts LPA into phosphatidic acid (1,2-diacyl-sn-glycerol 3-phosphate) by esterifying an acyl-group to the sn-2 position of the glycerol backbone. Next, magnesium-dependent phosphatidate phosphatase catalyzes the conversion of phosphatidic acid into diacylglycerol. Last, the enzyme diacylglycerol O-acyltransferase synthesizes triacylglycerol from diacylglycerol and a fatty acyl-CoA.

## References
PMID 18238778, PMID 21873652, PMID 16214399, PMID 8944226, PMID 24549054, PMID 7772607, PMID 14702039, PMID 17974005